A KEGG organism pathway
Organism: Haloferax volcanii SVX82 (Prokaryotes > Archaea > Methanobacteriota > Haloferax) (part 6 of 6)
Projected from a reference pathway through KEGG orthologs, so not all of it need apply to this organism.

## Further reactions
L-Arabinose <=> L-Arabinono-1,4-lactone. L-Arabinose + NADP+ <=> L-Arabinono-1,4-lactone + NADPH + H+ (R10787, EC 1.1.1.376). Catalysed by L-arabinose 1-dehydrogenase [NAD(P)+]: arad.
Adenosyl cobyrinate hexaamide <=> Adenosyl cobinamide. Adenosyl cobyrinate hexaamide + (R)-1-Aminopropan-2-ol <=> Adenosyl cobinamide + H2O (R05226, EC 3.5.1.90). Catalysed by adenosylcobinamide hydrolase: cbiz (SVXHx_0544).
Indole-3-acetaldehyde <=> Indole-3-acetate. Indole-3-acetaldehyde + NAD+ + H2O <=> Indole-3-acetate + NADH + H+ (R02678, EC 1.2.1.3). Catalysed by aldehyde dehydrogenase (NAD+): aldh.
Phenylacetyl-CoA <=> Phenylacetic acid. Phenylacetyl-CoA + H2O <=> Phenylacetic acid + CoA (R09840, EC 3.1.2.-). Catalysed by acyl-CoA thioesterase: paai (SVXHx_4111).
L-Formylkynurenine <=> Formylanthranilate. L-Formylkynurenine + H2O <=> Formylanthranilate + L-Alanine (R03936, EC 3.7.1.3). Catalysed by kynureninase: kynu.
Anthranilate <=> L-Kynurenine. L-Kynurenine + H2O <=> Anthranilate + L-Alanine (R00987, EC 3.7.1.3). Catalysed by kynureninase: kynu.
3-Hydroxyanthranilate <=> Cinnavalininate. 2 3-Hydroxyanthranilate + 4 Oxygen <=> Cinnavalininate + 2 Superoxide + 2 Hydrogen peroxide + 2 H+ (R02670, EC 1.11.1.21). Catalysed by catalase-peroxidase: katg.
Nicotinate D-ribonucleotide <=> Nicotinate. Nicotinate D-ribonucleotide + Diphosphate + ADP + Orthophosphate <=> Nicotinate + 5-Phospho-alpha-D-ribose 1-diphosphate + ATP + H2O + H+ (R01724, EC 6.3.4.21). Catalysed by nicotinate phosphoribosyltransferase: pncb (SVXHx_2789).
Nicotinate D-ribonucleotide <=> Nicotinate D-ribonucleoside. Nicotinate D-ribonucleotide + H2O <=> Nicotinate D-ribonucleoside + Orthophosphate (R03346, EC 3.1.3.5). Catalysed by 5'/3'-nucleotidase: surE.
NAD+ <=> NADP+. ATP + NAD+ <=> ADP + NADP+ (R00104, EC 2.7.1.23). Catalysed by NAD+ kinase: ppnk (SVXHx_0796), nadk (SVXHx_2251).
NAD+ <=> Nicotinamide. NAD+ + Histone N6-acetyl-L-lysine + H2O <=> Nicotinamide + Histone-L-lysine + O-Acetyl-ADP-ribose + H+ (R10633, EC 2.3.1.286). Catalysed by NAD-dependent protein deacetylase/lipoamidase: npda (SVXHx_2373).
NAD+ <=> Nicotinamide. NAD+ + Protein N6-acetyl-L-lysine + H2O <=> Nicotinamide + Protein lysine + O-Acetyl-ADP-ribose + H+ (R10634, EC 2.3.1.286). Catalysed by NAD-dependent protein deacetylase/lipoamidase: npda.
dGDP <=> dGTP. dGTP + Pyruvate <=> dGDP + Phosphoenolpyruvate (R01858, EC 2.7.1.40). Catalysed by pyruvate kinase: pyk.
dCDP <=> dCMP. ATP + dCMP <=> ADP + dCDP (R01665, EC 2.7.4.25). Catalysed by CMP/dCMP kinase: cmk.
L-Alanine <=> Pyruvate. L-Alanine + NAD+ + H2O <=> Pyruvate + Ammonia + NADH + H+ (R00396, EC 1.4.1.1). Catalysed by alanine dehydrogenase: ala (SVXHx_0409), ala3 (SVXHx_2870).
2,3-Dihydroxytoluene <=> 2-Hydroxy-6-keto-2,4-heptadienoate. 2,3-Dihydroxytoluene + Oxygen <=> 2-Hydroxy-6-keto-2,4-heptadienoate (R04089, EC 1.13.11.2). Catalysed by catechol 2,3-dioxygenase: cate.
Formate <=> CO2. Formate + NAD+ <=> H+ + CO2 + NADH (R00519, EC 1.17.1.9). Catalysed by formate dehydrogenase major subunit: fdha (SVXHx_0885), fdhf (SVXHx_3019).
Indole <=> L-Tryptophan. L-Tryptophan + H2O <=> Indole + Pyruvate + Ammonia (R00673, EC 4.1.99.1). Catalysed by tryptophanase: tnaA (SVXHx_0008).
Indole <=> L-Tryptophan. L-Serine + Indole <=> L-Tryptophan + H2O (R00674, EC 4.2.1.20). Catalysed by tryptophan synthase alpha chain: trpA; tryptophan synthase beta chain: trpB.
D-Gluconic acid <=> D-Glucono-1,5-lactone. D-Glucono-1,5-lactone + H2O <=> D-Gluconic acid (R01519, EC 3.1.1.17). Catalysed by gluconolactonase: gnl.
O-Phospho-L-serine <=> L-Cysteine. O-Phospho-L-serine + Hydrogen sulfide <=> L-Cysteine + Orthophosphate (R07274, EC 2.5.1.47). Catalysed by cysteine synthase: cysk, cysk2.
Thiamine <=> 5-(2-Hydroxyethyl)-4-methylthiazole + 4-Amino-5-hydroxymethyl-2-methylpyrimidine. Thiamine + H2O <=> 4-Amino-5-hydroxymethyl-2-methylpyrimidine + 5-(2-Hydroxyethyl)-4-methylthiazole + H+ (R02133, EC 3.5.99.2). Catalysed by thiaminase (transcriptional activator TenA): tenA (SVXHx_3473), tenA2 (SVXHx_3474).
4-Amino-5-aminomethyl-2-methylpyrimidine <=> 4-Amino-5-hydroxymethyl-2-methylpyrimidine. 4-Amino-5-aminomethyl-2-methylpyrimidine + H2O <=> 4-Amino-5-hydroxymethyl-2-methylpyrimidine + Ammonia (R09993, EC 3.5.99.2). Catalysed by thiaminase (transcriptional activator TenA): tenA, tenA2.
Thymidine <=> dTMP. ATP + Thymidine <=> ADP + dTMP (R01567, EC 2.7.1.21). Catalysed by thymidine kinase: tdk (SVXHx_1728).
Thymidine <=> dTMP. dTMP + H2O <=> Thymidine + Orthophosphate (R01569, EC 3.1.3.5). Catalysed by 5'/3'-nucleotidase: surE.
3-Oxopimeloyl-CoA <=> Glutaryl-CoA. 3-Oxopimeloyl-CoA + CoA <=> Glutaryl-CoA + Acetyl-CoA (R05586, EC 2.3.1.16). Catalysed by acetyl-CoA acyltransferase: fada.
Biotin <=> Biotinyl-5'-AMP. ATP + Biotin <=> Diphosphate + Biotinyl-5'-AMP (R01074, EC 6.3.4.15). Catalysed by BirA family transcriptional regulator, biotin operon repressor / biotin---[acetyl-CoA-carboxylase] ligase: bira (SVXHx_2117).
Biotinyl-5'-AMP <=> Holo-[carboxylase]. Biotinyl-5'-AMP + Apo-[carboxylase] <=> AMP + Holo-[carboxylase] (R05145, EC 6.3.4.15). Catalysed by BirA family transcriptional regulator, biotin operon repressor / biotin---[acetyl-CoA-carboxylase] ligase: bira.
Urea <=> HCO3-. Urea + 2 H2O <=> HCO3- + 2 Ammonia (R13420, EC 3.5.1.5). Catalysed by urease subunit alpha: ureC (SVXHx_0151); urease subunit beta: ureB (SVXHx_0150); urease subunit gamma: ureA (SVXHx_0152).
HCO3- <=> CO2. HCO3- + H+ <=> CO2 + H2O (R10092, EC 4.2.1.1). Catalysed by carbonic anhydrase: cynt (SVXHx_0902).
Maltose <=> D-Glucose. Amylose + n D-Glucose <=> n Maltose (R05196, EC 2.4.1.25). Catalysed by 4-alpha-glucanotransferase: malq.
S-Adenosyl-L-homocysteine <=> S-Inosyl-L-homocysteine. S-Adenosyl-L-homocysteine + H2O <=> S-Inosyl-L-homocysteine + Ammonia (R00193, EC 3.5.4.28). Catalysed by 5-methylthioadenosine/S-adenosylhomocysteine deaminase: ssnA, mtad.
4a-Hydroxytetrahydrobiopterin <=> Dihydrobiopterin. 4a-Hydroxytetrahydrobiopterin <=> Dihydrobiopterin + H2O (R04734, EC 4.2.1.96). Catalysed by 4a-hydroxytetrahydrobiopterin dehydratase: phhb (SVXHx_2303).
Tetrahydrobiopterin <=> 7,8-Dihydrobiopterin. Tetrahydrobiopterin + NADP+ <=> 7,8-Dihydrobiopterin + NADPH + H+ (R11765, EC 1.5.1.3). Catalysed by dihydrofolate reductase: fola, fola2.
Naringenin <=> Naringenin 7-O-beta-D-glucoside. Naringenin 7-O-beta-D-glucoside + H2O <=> Naringenin + beta-D-Glucose (R13081, EC 3.2.1.21). Catalysed by beta-glucosidase: bglx, bglx2.
L-2,4-Diaminobutanoate <=> 1,3-Diaminopropane. L-2,4-Diaminobutanoate <=> 1,3-Diaminopropane + CO2 (R07650, EC 4.1.1.86). Catalysed by L-2,4-diaminobutyrate decarboxylase: mfna (SVXHx_3427).
(S)-4-Hydroxymandelonitrile <=> Dhurrin. Dhurrin + H2O <=> (S)-4-Hydroxymandelonitrile + beta-D-Glucose (R10035, EC 3.2.1.21). Catalysed by beta-glucosidase: bglx, bglx2.
Reduced FMN <=> Dimethylbenzimidazole. Reduced FMN + Oxygen <=> Dimethylbenzimidazole + D-Erythrose 4-phosphate + H2O (R09083, EC 1.13.11.79). Catalysed by 5,6-dimethylbenzimidazole synthase: blub (SVXHx_0600).
Molybdoenzyme molybdenum cofactor <=> Guanylyl molybdenum cofactor. Molybdoenzyme molybdenum cofactor + GTP <=> Guanylyl molybdenum cofactor + Diphosphate (R11581, EC 2.7.7.77). Catalysed by molybdenum cofactor guanylyltransferase: moba (SVXHx_2708), moba (SVXHx_3010), moba2 (SVXHx_3485).
Propanoate <=> Propanoyl-CoA. ATP + Propanoate + CoA <=> ADP + Orthophosphate + Propanoyl-CoA (R00920, EC 6.2.1.13). Catalysed by acetate---CoA ligase (ADP-forming): acda.
Propanoate <=> Propanoyl-CoA. ATP + Propanoate + CoA <=> AMP + Diphosphate + Propanoyl-CoA (R00925, EC 6.2.1.1). Catalysed by acetyl-CoA synthetase: acs, acs2, acs3.
myo-Inositol 4-phosphate <=> myo-Inositol. myo-Inositol 4-phosphate + H2O <=> myo-Inositol + Orthophosphate (R01186, EC 3.1.3.25). Catalysed by myo-inositol-1(or 4)-monophosphatase: suhB, suhB2.
Glycerone <=> Glycerone phosphate. Phosphoenolpyruvate + Glycerone <=> Pyruvate + Glycerone phosphate (R01012, EC 2.7.1.121). Catalysed by phosphoenolpyruvate---glycerone phosphotransferase subunit DhaK: dhak (SVXHx_1492); phosphoenolpyruvate---glycerone phosphotransferase subunit DhaL: dhal (SVXHx_1491); phosphoenolpyruvate---glycerone phosphotransferase subunit DhaM: dham (SVXHx_1490).
4-Aminobutyraldehyde <=> 4-Aminobutanoate. 4-Aminobutyraldehyde + NADP+ + H2O <=> 4-Aminobutanoate + NADPH + H+ (R01986, EC 1.2.1.3). Catalysed by aldehyde dehydrogenase (NAD+): aldh.
4-Aminobutyraldehyde <=> 4-Aminobutanoate. 4-Aminobutyraldehyde + NAD+ + H2O <=> 4-Aminobutanoate + NADH + H+ (R02549, EC 1.2.1.3). Catalysed by aldehyde dehydrogenase (NAD+): aldh.
3,4-Dihydroxymandelaldehyde <=> 3,4-Dihydroxyphenylethyleneglycol. 3,4-Dihydroxyphenylethyleneglycol + NAD+ <=> 3,4-Dihydroxymandelaldehyde + NADH + H+ (R04880, EC 1.1.1.1). Catalysed by alcohol dehydrogenase: adh.
Creatinine <=> Creatine. Creatinine + H2O <=> Creatine (R01884, EC 3.5.2.10). Catalysed by creatinine amidohydrolase: cre (SVXHx_0466), SVXHx_1185, SVXHx_3091.
N-Methylhydantoin <=> N-Carbamoylsarcosine. ATP + N-Methylhydantoin + 2 H2O <=> ADP + Orthophosphate + N-Carbamoylsarcosine (R03187, EC 3.5.2.14). Catalysed by N-methylhydantoinase A: hyua (SVXHx_4095); N-methylhydantoinase B: hyub (SVXHx_4096).
Parapyruvate <=> Pyruvate. Parapyruvate <=> 2 Pyruvate (R00008, EC 4.1.3.17). Catalysed by 4-hydroxy-4-methyl-2-oxoglutarate aldolase: ligk (SVXHx_0558).
Galactitol <=> Galactitol 1-phosphate. Galactitol + Protein N(pi)-phospho-L-histidine <=> Galactitol 1-phosphate + Protein histidine (R05570, EC 2.7.1.200). Catalysed by galactitol PTS system EIIA component: gata2 (SVXHx_2469); galactitol PTS system EIIB component: gatb2 (SVXHx_2467); galactitol PTS system EIIC component: gatc2 (SVXHx_2468).
Arabinan <=> L-Arabinose. Arabinan + H2O <=> Arabinan + L-Arabinose (R01762, EC 3.2.1.55). Catalysed by alpha-L-arabinofuranosidase: abfa (SVXHx_3022).
sn-Glycerol 3-phosphate <=> Glycerol. ATP + Glycerol <=> ADP + sn-Glycerol 3-phosphate (R00847, EC 2.7.1.30). Catalysed by glycerol kinase: glpk (SVXHx_1487).
sn-Glycerol 3-phosphate <=> Glycerone phosphate. sn-Glycerol 3-phosphate + FAD <=> Glycerone phosphate + FADH2 (R00848, EC 1.1.5.3). Catalysed by glycerol-3-phosphate dehydrogenase: glpa (SVXHx_1484); glycerol-3-phosphate dehydrogenase subunit B: glpb (SVXHx_1485); glycerol-3-phosphate dehydrogenase subunit C: glpc2 (SVXHx_1486).
1,2-Diacyl-3-alpha-D-glucosyl-sn-glycerol <=> alpha-Kojibiosyldiacylglycerol. UDP-glucose + 1,2-Diacyl-3-alpha-D-glucosyl-sn-glycerol <=> UDP + alpha-Kojibiosyldiacylglycerol (R05164, EC 2.4.1.208). Catalysed by 1,2-diacylglycerol-3-alpha-glucose alpha-1,2-glucosyltransferase: bgsa (SVXHx_1121).
4-Deoxy-L-threo-hex-4-enopyranuronate <=> 5-Dehydro-4-deoxy-D-glucuronate (R13196, EC 4.2.99.25). Catalysed by unsaturated pyranuronate lyase: SVXHx_2012.
CDP-diacylglycerol <=> Phosphatidylglycerophosphate. CDP-diacylglycerol + sn-Glycerol 3-phosphate <=> CMP + Phosphatidylglycerophosphate (R01801, EC 2.7.8.5). Catalysed by CDP-diacylglycerol---glycerol-3-phosphate 3-phosphatidyltransferase: pgsa (SVXHx_1090).
D-Glucose 6-phosphate <=> D-Glucose. ATP + D-Glucose <=> ADP + D-Glucose 6-phosphate (R00299, EC 2.7.1.2). Catalysed by glucokinase: glk.
D-Glucose 6-phosphate <=> D-Fructose 6-phosphate (R00771, EC 5.3.1.9). Catalysed by glucose-6-phosphate isomerase: pgi.
D-Glucose 6-phosphate <=> 1D-myo-Inositol 3-phosphate (R07324, EC 5.5.1.4). Catalysed by myo-inositol-1-phosphate synthase: ino1 (SVXHx_3042).
4-Carboxy-4-hydroxy-2-oxoadipate <=> Oxaloacetate. 4-Carboxy-4-hydroxy-2-oxoadipate <=> Oxaloacetate + Pyruvate (R00350, EC 4.1.3.17). Catalysed by 4-hydroxy-4-methyl-2-oxoglutarate aldolase: ligk.
L-Asparagine <=> L-Aspartate. L-Asparagine + H2O <=> L-Aspartate + Ammonia (R00485, EC 3.5.1.1). Catalysed by L-asparaginase / beta-aspartyl-peptidase: iaaa (SVXHx_2008).
L-Asparagine <=> L-Aspartate. ATP + L-Aspartate + L-Glutamine + H2O <=> AMP + Diphosphate + L-Asparagine + L-Glutamate (R00578, EC 6.3.5.4). Catalysed by asparagine synthase (glutamine-hydrolysing): asnb (SVXHx_1005), asnb (SVXHx_4244).
ITP <=> IDP. ITP + H2O <=> IDP + Orthophosphate (R00719, EC 3.6.1.73). Catalysed by inosine/xanthosine triphosphatase: yjjX (SVXHx_0756).
ITP <=> IMP. ITP + H2O <=> IMP + Diphosphate (R00720, EC 3.6.1.66). Catalysed by XTP/dITP diphosphohydrolase: rdgB.
ITP <=> IDP. ATP + IDP <=> ADP + ITP (R00722, EC 2.7.4.6). Catalysed by nucleoside-diphosphate kinase: ndk.
Ethanol <=> Acetaldehyde. Ethanol + NAD+ <=> Acetaldehyde + NADH + H+ (R00754, EC 1.1.1.1). Catalysed by alcohol dehydrogenase: adh.
D-Sorbitol <=> D-Fructose. D-Sorbitol + NAD+ <=> D-Fructose + NADH + H+ (R00875, EC 1.1.1.14). Catalysed by L-iditol 2-dehydrogenase: tdh, gutb, gutb2.
ADP-ribose <=> D-Ribose 5-phosphate. ADP-ribose + H2O <=> AMP + D-Ribose 5-phosphate (R01054, EC 3.6.1.13, 3.6.1.-). Catalysed by ADP-ribose diphosphatase: nudf (SVXHx_2621), nudf2 (SVXHx_2671).
O-Acetyl-L-homoserine <=> L-Homocysteine. O-Acetyl-L-homoserine + Hydrogen sulfide <=> L-Homocysteine + Acetate (R01287, EC 2.5.1.49). Catalysed by O-acetylhomoserine (thiol)-lyase: mety, mety2.
D-Xylose <=> D-Xylonolactone. D-Xylose + NAD+ <=> D-Xylonolactone + NADH + H+ (R01429, EC 1.1.1.121, 1.1.1.175). Catalysed by D-xylose 1-dehydrogenase (NADP+, D-xylono-1,5-lactone-forming): xdh (SVXHx_3443).
D-Xylonate <=> 2-Dehydro-3-deoxy-D-xylonate. D-Xylonate <=> 2-Dehydro-3-deoxy-D-xylonate + H2O (R02429, EC 4.2.1.82). Catalysed by D-xylonate dehydratase: xad (SVXHx_3434).
2-Dehydro-3-deoxy-D-xylonate <=> 2,5-Dioxopentanoate. 2-Dehydro-3-deoxy-D-xylonate <=> 2,5-Dioxopentanoate + H2O (R09186, EC 4.2.1.141). Catalysed by 2-dehydro-3-deoxy-D-arabinonate dehydratase: xacE (SVXHx_3445).
D-Xylose <=> D-Xylonolactone. D-Xylose + NADP+ <=> D-Xylonolactone + NADPH + H+ (R01430, EC 1.1.1.179). Catalysed by D-xylose 1-dehydrogenase (NADP+, D-xylono-1,5-lactone-forming): xdh.
D-Xylose <=> D-Xylono-1,4-lactone. D-Xylose + NADP+ <=> D-Xylono-1,4-lactone + NADPH + H+ (R12643, EC 1.1.1.424). Catalysed by D-xylose 1-dehydrogenase (NADP+, D-xylono-1,4-lactone-forming): xacA (SVXHx_3444).
D-Xylono-1,4-lactone <=> D-Xylonate. D-Xylono-1,4-lactone + H2O <=> D-Xylonate (R02428, EC 3.1.1.68). Catalysed by D-xylono/L-arabinono-1,4-lactonase: xacC.
Cob(I)alamin <=> Cobamide coenzyme. ATP + Cob(I)alamin <=> Triphosphate + Cobamide coenzyme (R01492, EC 2.5.1.17). Catalysed by cob(I)alamin adenosyltransferase: pduo; cob(I)alamin adenosyltransferase: coba.
Deoxycytidine <=> dCMP. dCMP + H2O <=> Deoxycytidine + Orthophosphate (R01664, EC 3.1.3.5). Catalysed by 5'/3'-nucleotidase: surE.
Pyridoxal <=> Pyridoxine. Pyridoxine + NADP+ <=> Pyridoxal + NADPH + H+ (R01708, EC 1.1.1.65). Catalysed by pyridoxine 4-dehydrogenase: SVXHx_0910.
O-Acetyl-L-homoserine <=> L-Homoserine. Acetyl-CoA + L-Homoserine <=> CoA + O-Acetyl-L-homoserine (R01776, EC 2.3.1.31). Catalysed by homoserine O-acetyltransferase/O-succinyltransferase: metx.
O-Acetyl-L-homoserine <=> L-Homocysteine. O-Acetyl-L-homoserine + Thiosulfate + Thioredoxin + H+ <=> L-Homocysteine + Sulfite + Thioredoxin disulfide + Acetate (R02026). Catalysed by O-acetylhomoserine (thiol)-lyase: mety, mety2.
Imidazole-4-acetaldehyde <=> Imidazole-4-acetate. Imidazole-4-acetaldehyde + NAD+ + H2O <=> Imidazole-4-acetate + NADH + H+ (R04065, EC 1.2.1.3). Catalysed by aldehyde dehydrogenase (NAD+): aldh.
Nicotinamide-beta-riboside <=> Nicotinamide D-ribonucleotide. Nicotinamide D-ribonucleotide + H2O <=> Nicotinamide-beta-riboside + Orthophosphate (R02323, EC 3.1.3.5). Catalysed by 5'/3'-nucleotidase: surE.
Nicotinamide D-ribonucleotide <=> NAD+. ATP + Nicotinamide D-ribonucleotide <=> Diphosphate + NAD+ (R00137, EC 2.7.7.1). Catalysed by nicotinamide-nucleotide adenylyltransferase: nadm.
Nicotinamide D-ribonucleotide <=> Nicotinate D-ribonucleotide. Nicotinamide D-ribonucleotide + H2O <=> Nicotinate D-ribonucleotide + Ammonia (R02322, EC 3.5.1.42). Catalysed by nicotinamide-nucleotide amidase: cina2 (SVXHx_0681).
L-Rhamnonate <=> 2-Dehydro-3-deoxy-L-rhamnonate. L-Rhamnonate <=> 2-Dehydro-3-deoxy-L-rhamnonate + H2O (R03774, EC 4.2.1.90). Catalysed by L-rhamnonate dehydratase: rhmD (SVXHx_3361).
Deoxycytidine <=> Deoxyuridine. Deoxycytidine + H2O <=> Deoxyuridine + Ammonia (R02485, EC 3.5.4.5). Catalysed by cytidine deaminase: cdd.
Deoxyuridine <=> dUMP. ATP + Deoxyuridine <=> ADP + dUMP (R02099, EC 2.7.1.21). Catalysed by thymidine kinase: tdk.
Deoxyuridine <=> dUMP. dUMP + H2O <=> Deoxyuridine + Orthophosphate (R02102, EC 3.1.3.5). Catalysed by 5'/3'-nucleotidase: surE.
Deoxyuridine <=> Uracil. Deoxyuridine + Orthophosphate <=> Uracil + 2-Deoxy-D-ribose 1-phosphate (R02484, EC 2.4.2.3). Catalysed by uridine phosphorylase: udp.
(R)-S-Lactoylglutathione <=> Methylglyoxal. (R)-S-Lactoylglutathione <=> Glutathione + Methylglyoxal (R02530, EC 4.4.1.5). Catalysed by lactoylglutathione lyase: gloa (SVXHx_0214), gloa3 (SVXHx_0868).
beta-D-Fructose 6-phosphate <=> alpha-D-Glucose 6-phosphate. alpha-D-Glucose 6-phosphate <=> beta-D-Fructose 6-phosphate (R02740, EC 5.3.1.9). Catalysed by glucose-6-phosphate isomerase: pgi.
2-Deoxy-D-ribose 1-phosphate <=> 2-Deoxy-D-ribose 5-phosphate (R02749, EC 5.4.2.7). Catalysed by phosphopentomutase: pmm3.
2-Deoxy-D-ribose 5-phosphate <=> D-Glyceraldehyde 3-phosphate. 2-Deoxy-D-ribose 5-phosphate <=> D-Glyceraldehyde 3-phosphate + Acetaldehyde (R01066, EC 4.1.2.4). Catalysed by deoxyribose-phosphate aldolase: deoc (SVXHx_1988).
3-Oxoacyl-[acyl-carrier protein] <=> (3R)-3-Hydroxyacyl-[acyl-carrier protein]. (3R)-3-Hydroxyacyl-[acyl-carrier protein] + NADP+ <=> 3-Oxoacyl-[acyl-carrier protein] + NADPH + H+ (R02767, EC 1.1.1.100). Catalysed by 3-oxoacyl-[acyl-carrier protein] reductase: fabg, fabg2.
XTP <=> Xanthosine 5'-phosphate. XTP + H2O <=> Xanthosine 5'-phosphate + Diphosphate (R02720, EC 3.6.1.66). Catalysed by XTP/dITP diphosphohydrolase: rdgB.
3-Mercaptolactate <=> Mercaptopyruvate. 3-Mercaptolactate + NAD+ <=> Mercaptopyruvate + NADH + H+ (R03104, EC 1.1.1.27). Catalysed by L-lactate dehydrogenase: ldh.
4-Trimethylammoniobutanal <=> 4-Trimethylammoniobutanoate. 4-Trimethylammoniobutanal + NAD+ + H2O <=> 4-Trimethylammoniobutanoate + NADH + H+ (R03283, EC 1.2.1.3). Catalysed by aldehyde dehydrogenase (NAD+): aldh.
3'-AMP <=> Adenosine. 3'-AMP + H2O <=> Adenosine + Orthophosphate (R01562, EC 3.1.3.6). Catalysed by 5'/3'-nucleotidase: surE.
3'-UMP <=> Uridine. 3'-UMP + H2O <=> Uridine + Orthophosphate (R01877, EC 3.1.3.6). Catalysed by 5'/3'-nucleotidase: surE.
Carbamate <=> Carbamoyl phosphate. ATP + Carbamate <=> ADP + Carbamoyl phosphate (R01395, EC 6.3.5.5). Catalysed by carbamoyl-phosphate synthase large subunit: carb; carbamoyl-phosphate synthase small subunit: cara.
L-Selenocysteine <=> L-Alanine + Hydrogen selenide. L-Selenocysteine + Reduced acceptor <=> Hydrogen selenide + L-Alanine + Acceptor (R03599, EC 4.4.1.16). Catalysed by cysteine desulfurase / selenocysteine lyase: csda (SVXHx_0104), sufS (SVXHx_4002).
Glutaminyl-tRNA <=> L-Glutamyl-tRNA(Gln). Glutaminyl-tRNA + L-Glutamate + Orthophosphate + ADP <=> L-Glutamyl-tRNA(Gln) + L-Glutamine + ATP + H2O (R03905, EC 6.3.5.7). Catalysed by aspartyl-tRNA(Asn)/glutamyl-tRNA(Gln) amidotransferase subunit A: gata (SVXHx_1009); aspartyl-tRNA(Asn)/glutamyl-tRNA(Gln) amidotransferase subunit B: gatb (SVXHx_0643); aspartyl-tRNA(Asn)/glutamyl-tRNA(Gln) amidotransferase subunit C: gatc (SVXHx_1008); glutamyl-tRNA(Gln) amidotransferase subunit E: gate (SVXHx_1720); glutamyl-tRNA(Gln) amidotransferase subunit D: gatd (SVXHx_2090).
3'-CMP <=> Cytidine. 3'-CMP + H2O <=> Cytidine + Orthophosphate (R02370, EC 3.1.3.6). Catalysed by 5'/3'-nucleotidase: surE.
5-Hydroxyindoleacetaldehyde <=> 5-Hydroxyindoleacetate. 5-Hydroxyindoleacetaldehyde + NAD+ + H2O <=> 5-Hydroxyindoleacetate + H+ + NADH (R04903, EC 1.2.1.3). Catalysed by aldehyde dehydrogenase (NAD+): aldh.
Se-Methyl-L-selenocysteine <=> Methaneselenol. Se-Methyl-L-selenocysteine + H2O <=> Pyruvate + Ammonia + Methaneselenol (R09366, EC 4.4.1.1). Catalysed by cystathionine gamma-lyase: metb.
Selenohomocysteine <=> L-Selenomethionine. Selenohomocysteine + 5-Methyltetrahydropteroyltri-L-glutamate <=> L-Selenomethionine + Tetrahydropteroyltri-L-glutamate (R09365, EC 2.1.1.14). Catalysed by 5-methyltetrahydropteroyltriglutamate--homocysteine methyltransferase: mete, mete2.
L-Selenomethionine <=> Methaneselenol. L-Selenomethionine + H2O <=> Methaneselenol + Ammonia + 2-Oxobutanoate (R04770, EC 4.4.1.1). Catalysed by cystathionine gamma-lyase: metb.
L-Selenomethionine <=> Selenomethionyl-tRNA(Met). ATP + L-Selenomethionine + tRNA(Met) <=> AMP + Diphosphate + Selenomethionyl-tRNA(Met) (R04773, EC 6.1.1.10). Catalysed by methionyl-tRNA synthetase: metg (SVXHx_0767).
Guanosine 3'-phosphate <=> Guanosine. Guanosine 3'-phosphate + H2O <=> Guanosine + Orthophosphate (R02148, EC 3.1.3.6). Catalysed by 5'/3'-nucleotidase: surE.
trans-3-Chloroacrylic acid <=> trans-3-Chloroallyl aldehyde. trans-3-Chloroallyl aldehyde + H2O <=> trans-3-Chloroacrylic acid + 2 H+ (R05237, EC 1.2.1.3). Catalysed by aldehyde dehydrogenase (NAD+): aldh.
trans-3-Chloroallyl aldehyde <=> trans-3-Chloro-2-propene-1-ol. trans-3-Chloro-2-propene-1-ol + NAD+ <=> trans-3-Chloroallyl aldehyde + NADH + H+ (R05233, EC 1.1.1.1). Catalysed by alcohol dehydrogenase: adh.
cis-3-Chloroacrylic acid <=> cis-3-Chloroallyl aldehyde. cis-3-Chloroallyl aldehyde + H2O <=> cis-3-Chloroacrylic acid + 2 H+ (R05238, EC 1.2.1.3). Catalysed by aldehyde dehydrogenase (NAD+): aldh.
cis-3-Chloroallyl aldehyde <=> cis-3-Chloro-2-propene-1-ol. cis-3-Chloro-2-propene-1-ol + NAD+ <=> cis-3-Chloroallyl aldehyde + NADH + H+ (R05234, EC 1.1.1.1). Catalysed by alcohol dehydrogenase: adh.
Chloroacetic acid <=> Chloroacetaldehyde. Chloroacetaldehyde + NAD+ + H2O <=> Chloroacetic acid + NADH + H+ (R05286, EC 1.2.1.3). Catalysed by aldehyde dehydrogenase (NAD+): aldh.
Chloroacetic acid <=> Glycolate. Chloroacetic acid + H2O <=> Glycolate + Hydrochloric acid (R05287, EC 3.8.1.2). Catalysed by 2-haloacid dehalogenase: hadl (SVXHx_2225).
4-Chlorocatechol <=> 5-Chloro-2-hydroxymuconic semialdehyde. 4-Chlorocatechol + Oxygen <=> 5-Chloro-2-hydroxymuconic semialdehyde (R05406, EC 1.13.11.2). Catalysed by catechol 2,3-dioxygenase: cate.
Cobalt-precorrin 3 <=> Cobalt-precorrin 4. Cobalt-precorrin 3 + S-Adenosyl-L-methionine <=> Cobalt-precorrin 4 + S-Adenosyl-L-homocysteine (R05809, EC 2.1.1.131). Catalysed by precorrin-3B C17-methyltransferase / cobalt-factor III methyltransferase: cbih, cbih2.
L-Allothreonine <=> Glycine. L-Allothreonine <=> Glycine + Acetaldehyde (R06171, EC 4.1.2.48). Catalysed by threonine aldolase: ltae.
(R)-Lipoate <=> Lipoyl-AMP. ATP + (R)-Lipoate <=> Diphosphate + Lipoyl-AMP (R07770, EC 6.3.1.20). Catalysed by lipoate---protein ligase: lpla.
Linamarin <=> Acetone cyanohydrin. Linamarin + H2O <=> Acetone cyanohydrin + beta-D-Glucose (R10040, EC 3.2.1.21). Catalysed by beta-glucosidase: bglx, bglx2.
(S)-2-Aminobutanoate <=> 2-Oxobutanoate. (S)-2-Aminobutanoate + 2-Oxoglutarate <=> 2-Oxobutanoate + L-Glutamate (R10991, EC 2.6.1.42). Catalysed by branched-chain amino acid aminotransferase: ilve, ilve2.
(R)-Lipoate <=> Enzyme N6-(lipoyl)lysine. ATP + (R)-Lipoate + [Lipoyl-carrier protein]-L-lysine <=> Protein N6-(lipoyl)lysine + AMP + Diphosphate (R11143, EC 6.3.1.20). Catalysed by lipoate---protein ligase: lpla.
(R)-Lipoate <=> Lipoylprotein. ATP + (R)-Lipoate + Glycine cleavage system H <=> Lipoylprotein + AMP + Diphosphate (R12433, EC 6.3.1.20). Catalysed by lipoate---protein ligase: lpla.
Dihydrolipoate <=> Dihydrolipoyl-AMP. ATP + Dihydrolipoate <=> Dihydrolipoyl-AMP + Diphosphate (R12434). Catalysed by lipoate---protein ligase: lpla.
Daidzin <=> Daidzein. Daidzin + H2O <=> Daidzein + beta-D-Glucose (R13051, EC 3.2.1.21). Catalysed by beta-glucosidase: bglx, bglx2.

## Other genes on the map
atph (SVXHx_0291): Archaeal/vacuolar-type H -ATPase subunit H [K02107]
atpa (SVXHx_0297): Archaeal/vacuolar-type H -ATPase subunit A [K02117; EC 7.1.2.2, 7.2.2.1]
atpb (SVXHx_0298): Archaeal/vacuolar-type H -ATPase subunit B [K02118]
atpc (SVXHx_0295): Archaeal/vacuolar-type H -ATPase subunit C [K02119]
atpd (SVXHx_0300): Archaeal/vacuolar-type H -ATPase subunit D [K02120]
atpd (SVXHx_4225): Archaeal/vacuolar-type H -ATPase subunit D [K02120]
atpe (SVXHx_0294): Archaeal/vacuolar-type H -ATPase subunit E [K02121]
atpf (SVXHx_0296): Archaeal/vacuolar-type H -ATPase subunit F [K02122]
atpi (SVXHx_0292): Archaeal/vacuolar-type H -ATPase subunit I [K02123]
atpk (SVXHx_0293): Archaeal/vacuolar-type H -ATPase subunit K [K02124]
coxa (SVXHx_0861): Cytochrome c oxidase subunit I [K02274; EC 7.1.1.9]
coxa2 (SVXHx_0894): cytochrome c oxidase subunit I [K02274; EC 7.1.1.9]
coxb (SVXHx_0893): cytochrome c oxidase subunit II [K02275; EC 7.1.1.9]
coxb2 (SVXHx_0968): Cytochrome c oxidase subunit II [K02275; EC 7.1.1.9]
coxb3 (SVXHx_1594): Cytochrome c oxidase subunit II [K02275; EC 7.1.1.9]
coxc (SVXHx_1092): Cytochrome c oxidase subunit III [K02276; EC 7.1.1.9]
coxd (SVXHx_1592): Cytochrome c oxidase subunit IV [K02277; EC 7.1.1.9]
ndh (SVXHx_1379): NADH dehydrogenase, FAD-containing subunit [K03885; EC 1.6.5.9]
ndh2 (SVXHx_1527): NADH dehydrogenase, FAD-containing subunit [K03885; EC 1.6.5.9]
coxac (SVXHx_1593): Cytochrome c oxidase subunit I III [K15408; EC 7.1.1.9]
doxd (SVXHx_0721): thiosulfate dehydrogenase (quinone) large subunit [K16937; EC 1.8.5.2]
doxd2 (SVXHx_0871): thiosulfate dehydrogenase (quinone) large subunit [K16937; EC 1.8.5.2]
doxd3 (SVXHx_2845): thiosulfate dehydrogenase (quinone) large subunit [K16937; EC 1.8.5.2]
doxd (SVXHx_4083): thiosulfate dehydrogenase (quinone) large subunit [K16937; EC 1.8.5.2]
gdh (SVXHx_1038): Glucose 1-dehydrogenase [K22969; EC 1.1.1.47]
SVXHx_2063: Enzyme related to plant Lysine-oxoglutarate reductase/Saccharopine dehydrogenase [K28013; EC 4.3.1.12]
xacA (SVXHx_4189): Xylose dehydrogenase (NADP) [K28892; EC 1.1.1.376]

This pathway is Metabolic pathways - Haloferax volcanii SVX82.
KEGG pathway hln01100

## Modules complete in this genome
Valine/isoleucine biosynthesis, pyruvate => valine / 2-oxobutanoate => isoleucine (M00019)
Cysteine biosynthesis, serine => cysteine (M00021)
Tryptophan biosynthesis, chorismate => tryptophan (M00023)
C10-C20 isoprenoid biosynthesis, bacteria (M00364)
C10-C20 isoprenoid biosynthesis, archaea (M00365)
De novo purine biosynthesis, PRPP + glutamine => IMP (M00048)
Adenine ribonucleotide biosynthesis, IMP => ADP,ATP (M00049)
De novo pyrimidine biosynthesis, glutamine (+ PRPP) => UMP (M00051)
Pyrimidine ribonucleotide biosynthesis, UMP => UDP/UTP,CDP/CTP (M00052)
beta-Oxidation, acyl-CoA synthesis (M00086)
Histidine degradation, histidine => N-formiminoglutamate => glutamate (M00045)
Succinate dehydrogenase, prokaryotes (M00149)
Citrate cycle, first carbon oxidation, oxaloacetate => 2-oxoglutarate (M00010)
Citrate cycle, second carbon oxidation, 2-oxoglutarate => oxaloacetate (M00011)
Glyoxylate cycle (M00012)
Glycolysis, core module involving three-carbon compounds (M00002)
PRPP biosynthesis, ribose-5P => PRPP (M00005)
Citrate cycle (TCA cycle, Krebs cycle) (M00009)
Proline biosynthesis, glutamate => proline (M00015)
Threonine biosynthesis, aspartate => homoserine => threonine (M00018)
F420 biosynthesis, archaea (M00378)
Propanoyl-CoA metabolism, propanoyl-CoA => succinyl-CoA (M00741)
Ornithine biosynthesis, mediated by LysW, glutamate => ornithine (M00763)
Isoleucine biosynthesis, pyruvate => 2-oxobutanoate (M00535)
Cytochrome c oxidase, prokaryotes (M00155)
Galactonate degradation, De Ley-Doudoroff pathway, galactonate => glycerate-3P (M00552)
Glycine cleavage system (M00621)
Assimilatory nitrate reduction, nitrate => ammonia (M00531)
Isoleucine biosynthesis, threonine => 2-oxobutanoate => isoleucine (M00570)
V/A-type ATPase, prokaryotes (M00159)
Leucine biosynthesis, 2-oxoisovalerate => 2-oxoisocaproate (M00432)
CAM (Crassulacean acid metabolism), dark (M00168)
Pyruvate oxidation, pyruvate => acetyl-CoA (M00307)
Semi-phosphorylative Entner-Doudoroff pathway, gluconate => glycerate-3P (M00308)
C5 isoprenoid biosynthesis, mevalonate pathway, archaea (M00849)
Arginine biosynthesis, ornithine => arginine (M00844)
Heme biosynthesis, archaea, siroheme => heme (M00847)
Molybdenum cofactor biosynthesis, GTP => molybdenum cofactor (M00880)
Coenzyme A biosynthesis, archaea, 2-oxoisovalerate => 4-phosphopantoate => CoA (M00914)
Pentose bisphosphate pathway (nucleoside degradation), archaea, nucleoside/NMP => 3-PGA/glycerone phosphate (M00968)
UDP-GlcNAc biosynthesis, prokaryotes, Fru-6P => UDP-GlcNAc (M00909)
Pyridoxal phosphate biosynthesis, R5P + glyceraldehyde-3P + glutamine => pyridoxal-P (M00916)
Thiamine biosynthesis, archaea, AIR (+ NAD+) => TMP/TPP (M00896)
Thiamine salvage pathway, HMP/HET => TMP (M00899)
Bacterioruberin biosynthesis, archaea, lycopene => bacterioruberin (M01041)
UDP-ManNAcA biosynthesis, UDP-GlcNAc => UDP-ManNAcA (M01014)

## Related pathways
Glycolysis / Gluconeogenesis; Citrate cycle (TCA cycle); Pentose phosphate pathway; Pentose and glucuronate interconversions; Fructose and mannose metabolism; Galactose metabolism; Ascorbate and aldarate metabolism; Fatty acid biosynthesis; Fatty acid degradation; Steroid biosynthesis; Ubiquinone and other terpenoid-quinone biosynthesis; Oxidative phosphorylation; Arginine biosynthesis; Purine metabolism; Pyrimidine metabolism; Alanine, aspartate and glutamate metabolism; Glycine, serine and threonine metabolism; Monobactam biosynthesis; Cysteine and methionine metabolism; Valine, leucine and isoleucine degradation; Valine, leucine and isoleucine biosynthesis; Lysine biosynthesis; Lysine degradation; Arginine and proline metabolism; Carbapenem biosynthesis; Histidine metabolism; Tyrosine metabolism; Phenylalanine metabolism; Chlorocyclohexane and chlorobenzene degradation; Benzoate degradation; Tryptophan metabolism; Phenylalanine, tyrosine and tryptophan biosynthesis; Novobiocin biosynthesis; Phenazine biosynthesis; beta-Alanine metabolism; Selenocompound metabolism; Cyanoamino acid metabolism; D-Amino acid metabolism; Glutathione metabolism; Starch and sucrose metabolism; Amino sugar and nucleotide sugar metabolism; Streptomycin biosynthesis; Exopolysaccharide biosynthesis; Glycerolipid metabolism; Inositol phosphate metabolism; Glycerophospholipid metabolism; alpha-Linolenic acid metabolism; Pyruvate metabolism; Xylene degradation; Chloroalkane and chloroalkene degradation; Naphthalene degradation; Glyoxylate and dicarboxylate metabolism; Propanoate metabolism; Butanoate metabolism; C5-Branched dibasic acid metabolism; One carbon pool by folate; Methane metabolism; Carbon fixation by Calvin cycle; Other carbon fixation pathways; Thiamine metabolism; Riboflavin metabolism; Vitamin B6 metabolism; Nicotinate and nicotinamide metabolism; Pantothenate and CoA biosynthesis; Biotin metabolism; Lipoic acid metabolism; Folate biosynthesis; Porphyrin metabolism; Terpenoid backbone biosynthesis; Carotenoid biosynthesis; Pinene, camphor and geraniol degradation; Sesquiterpenoid and triterpenoid biosynthesis; Nitrogen metabolism; Sulfur metabolism; Degradation of flavonoids; Biosynthesis of various plant secondary metabolites
